Serinicoccus-marinus (paromita98/RECONSTRUCTION-OF-GENOME-SCALE-METABOLIC-MODEL): glutaminyl-tRNAgln biosynthesis via transamidation
Organism: Serinicoccus marinus
3 reactions and 2 genes.

reaction | equation | compartment | EC | gene rule | PMID
rxn00189_c0: L-Glutamine amidohydrolase | H2O + L-Glutamine => NH3 + L-Glutamate | cytosol | 3.5.1.38, 3.5.1.2 | NZ_CP043808_1_3330481_3329630 | -
rxn06937_c0: L-Glutamate:tRNA(Glu) ligase (AMP-forming) | ATP + L-Glutamate + tRNA-Glu => PPi + H+ + AMP + L-Glutamyl-tRNA-Glu | cytosol | 6.1.1.17 | NZ_CP043808_1_2151795_2150314 | -
rxn01153_c0: D-Glutamine amidohydrolase | H2O + D-Glutamine => NH3 + D-Glutamate | cytosol | 3.5.1.38, 3.5.1.2 | NZ_CP043808_1_3330481_3329630 | -

Genes: NZ_CP043808_1_3330481_3329630, NZ_CP043808_1_2151795_2150314